Cardiolipin Biosynthesis CL(22:5(4Z,7Z,10Z,13Z,16Z)/18:0/22:5(4Z,7Z,10Z,13Z,16Z)/18:1(9Z)) (SMP0072290, PW073306)

Organism: Mus musculus
Category: Metabolic

Reactions
1. NADH + Dihydroxyacetone phosphate + Hydrogen Ion => NAD + Glycerol 3-phosphate; enzyme: Glycerol-3-phosphate dehydrogenase [NAD(+)], cytoplasmic (Gpd1)
2. Osbondoyl-CoA + Glycerol 3-phosphate => Coenzyme A + LPA(22:5(4Z,7Z,10Z,13Z,16Z)/0:0); enzyme: Glycerol-3-phosphate acyltransferase 1, mitochondrial (Gpam)
3. Stearoyl-CoA + LPA(22:5(4Z,7Z,10Z,13Z,16Z)/0:0) => Coenzyme A + PA(22:5(4Z,7Z,10Z,13Z,16Z)/18:0); enzyme: 1-acyl-sn-glycerol-3-phosphate acyltransferase epsilon (Agpat5)
4. Transport: PA(22:5(4Z,7Z,10Z,13Z,16Z)/18:0) [Mitochondrial Outer Membrane] => PA(22:5(4Z,7Z,10Z,13Z,16Z)/18:0) [Mitochondrial Inner Membrane]
5. Cytidine triphosphate + PA(22:5(4Z,7Z,10Z,13Z,16Z)/18:0) => CDP-DG(22:5(4Z,7Z,10Z,13Z,16Z)/18:0) + Pyrophosphate; enzyme: Phosphatidate cytidylyltransferase 2 (Cds2); EC 2.7.7.41
6. CDP-DG(22:5(4Z,7Z,10Z,13Z,16Z)/18:0) + Glycerol 3-phosphate => Cytidine monophosphate + PGP(22:5(4Z,7Z,10Z,13Z,16Z)/18:0); enzyme: CDP-diacylglycerol--glycerol-3-phosphate 3-phosphatidyltransferase, mitochondrial (Pgs1); EC 2.7.8.5
7. PGP(22:5(4Z,7Z,10Z,13Z,16Z)/18:0) + Water => PG(22:5(4Z,7Z,10Z,13Z,16Z)/18:0) + Phosphate; enzyme: Phosphatidylglycerophosphatase and protein-tyrosine phosphatase 1 (Ptpmt1)
8. CDP-DG(22:5(4Z,7Z,10Z,13Z,16Z)/18:1(9Z)) + PG(22:5(4Z,7Z,10Z,13Z,16Z)/18:0) => Cytidine monophosphate + CL(22:5(4Z,7Z,10Z,13Z,16Z)/18:0/22:5(4Z,7Z,10Z,13Z,16Z)/18:1(9Z)); enzyme: Cardiolipin synthase (CMP-forming) (Crls1)

Linked pathways
Glycolysis via Dihydroxyacetone phosphate

Proteins
Glycerol-3-phosphate acyltransferase 1, mitochondrial (Gpam, Q61586); Phosphatidylglycerophosphatase and protein-tyrosine phosphatase 1 (Ptpmt1, Q66GT5); CDP-diacylglycerol--glycerol-3-phosphate 3-phosphatidyltransferase, mitochondrial (Pgs1, Q8BHF7); Phosphatidate cytidylyltransferase 2 (Cds2, Q99L43); 1-acyl-sn-glycerol-3-phosphate acyltransferase epsilon (Agpat5, Q9D1E8); Cardiolipin synthase (CMP-forming) (Crls1, Q80ZM8); Glycerol-3-phosphate dehydrogenase [NAD(+)], cytoplasmic (Gpd1, P13707)

Metabolites
CDP-DG(22:5(4Z,7Z,10Z,13Z,16Z)/18:0); CDP-DG(22:5(4Z,7Z,10Z,13Z,16Z)/18:1(9Z)); CL(22:5(4Z,7Z,10Z,13Z,16Z)/18:0/22:5(4Z,7Z,10Z,13Z,16Z)/18:1(9Z)); Coenzyme A; Cytidine monophosphate; Cytidine triphosphate; Dihydroxyacetone phosphate; Glycerol 3-phosphate; Hydrogen Ion; LPA(22:5(4Z,7Z,10Z,13Z,16Z)/0:0); NAD; NADH; Osbondoyl-CoA; PA(22:5(4Z,7Z,10Z,13Z,16Z)/18:0); PG(22:5(4Z,7Z,10Z,13Z,16Z)/18:0); PGP(22:5(4Z,7Z,10Z,13Z,16Z)/18:0); Phosphate; Pyrophosphate; Stearoyl-CoA; Water

Description
Cardiolipin (CL) is an important component of the inner mitochondrial membrane where it constitutes about 20% of the total lipid composition. It is essential for the optimal function of numerous enzymes that are involved in mitochondrial energy metabolism (Wikipedia). Cardiolipin biosynthesis occurs mainly in the mitochondria, but there also exists an alternative synthesis route for CDP-diacylglycerol that takes place in the endoplasmic reticulum. This second route may supplement this pathway. All membrane-localized enzymes are coloured dark green in the image. First, dihydroxyacetone phosphate (or glycerone phosphate) from glycolysis is used by the cytosolic enzyme glycerol-3-phosphate dehydrogenase [NAD(+)] to synthesize sn-glycerol 3-phosphate. Second, the mitochondrial outer membrane enzyme glycerol-3-phosphate acyltransferase esterifies an acyl-group to the sn-1 position of sn-glycerol 3-phosphate to form 1-acyl-sn-glycerol 3-phosphate (lysophosphatidic acid or LPA). Third, the enzyme 1-acyl-sn-glycerol-3-phosphate acyltransferase converts LPA into phosphatidic acid (PA or 1,2-diacyl-sn-glycerol 3-phosphate) by esterifying an acyl-group to the sn-2 position of the glycerol backbone. PA is then transferred to the inner mitochondrial membrane to continue cardiolipin synthesis. Fourth, magnesium-dependent phosphatidate cytidylyltransferase catalyzes the conversion of PA into CDP-diacylglycerol. Fifth, CDP-diacylglycerol--glycerol-3-phosphate 3-phosphatidyltransferase synthesizes phosphatidylglycerophosphate (PGP). Sixth, phosphatidylglycerophosphatase and protein-tyrosine phosphatase dephosphorylates PGP to form phosphatidylglycerol (PG). Last, cardiolipin synthase catalyzes the synthesis of cardiolipin by transferring a phosphatidyl group from a second CDP-diacylglycerol to PG. It requires a divalent metal cation cofactor.